Cardiolipin Biosynthesis CL(22:5(4Z,7Z,10Z,13Z,16Z)/22:5(4Z,7Z,10Z,13Z,16Z)/22:5(7Z,10Z,13Z,16Z,19Z)/18:1(9Z)) (SMP0095450, PW096471)

Organism: Rattus norvegicus
Category: Metabolic

Description
Cardiolipin (CL) is an important component of the inner mitochondrial membrane where it constitutes about 20% of the total lipid composition. It is essential for the optimal function of numerous enzymes that are involved in mitochondrial energy metabolism (Wikipedia). Cardiolipin biosynthesis occurs mainly in the mitochondria, but there also exists an alternative synthesis route for CDP-diacylglycerol that takes place in the endoplasmic reticulum. This second route may supplement this pathway. All membrane-localized enzymes are coloured dark green in the image. First, dihydroxyacetone phosphate (or glycerone phosphate) from glycolysis is used by the cytosolic enzyme glycerol-3-phosphate dehydrogenase [NAD(+)] to synthesize sn-glycerol 3-phosphate. Second, the mitochondrial outer membrane enzyme glycerol-3-phosphate acyltransferase esterifies an acyl-group to the sn-1 position of sn-glycerol 3-phosphate to form 1-acyl-sn-glycerol 3-phosphate (lysophosphatidic acid or LPA). Third, the enzyme 1-acyl-sn-glycerol-3-phosphate acyltransferase converts LPA into phosphatidic acid (PA or 1,2-diacyl-sn-glycerol 3-phosphate) by esterifying an acyl-group to the sn-2 position of the glycerol backbone. PA is then transferred to the inner mitochondrial membrane to continue cardiolipin synthesis. Fourth, magnesium-dependent phosphatidate cytidylyltransferase catalyzes the conversion of PA into CDP-diacylglycerol. Fifth, CDP-diacylglycerol--glycerol-3-phosphate 3-phosphatidyltransferase synthesizes phosphatidylglycerophosphate (PGP). Sixth, phosphatidylglycerophosphatase and protein-tyrosine phosphatase dephosphorylates PGP to form phosphatidylglycerol (PG). Last, cardiolipin synthase catalyzes the synthesis of cardiolipin by transferring a phosphatidyl group from a second CDP-diacylglycerol to PG. It requires a divalent metal cation cofactor.

Proteins
Phosphatidate cytidylyltransferase (Cds2, G3V8W2); Phosphatidylglycerophosphatase and protein-tyrosine phosphatase 1 (Ptpmt1, G3V7B6); CDP-diacylglycerol--glycerol-3-phosphate 3-phosphatidyltransferase (Pgs1, D4A5W8); Cardiolipin synthase (CMP-forming) (Crls1, Q5U2V5); Glycerol-3-phosphate dehydrogenase [NAD(+)] (Gpd1l, D3ZAP9); Glycerol-3-phosphate acyltransferase 2, mitochondrial (Gpat2, D3ZI76); 1-acylglycerol-3-phosphate O-acyltransferase 1

Metabolites
CDP-DG(22:5(4Z,7Z,10Z,13Z,16Z)/22:5(4Z,7Z,10Z,13Z,16Z)); CDP-DG(22:5(7Z,10Z,13Z,16Z,19Z)/18:1(9Z)); CL(22:5(4Z,7Z,10Z,13Z,16Z)/22:5(4Z,7Z,10Z,13Z,16Z)/22:5(7Z,10Z,13Z,16Z,19Z)/18:1(9Z)); Coenzyme A; Cytidine monophosphate; Cytidine triphosphate; Dihydroxyacetone phosphate; Glycerol 3-phosphate; Hydrogen Ion; LPA(22:5(4Z,7Z,10Z,13Z,16Z)/0:0); NAD; NADH; Osbondoyl-CoA; PA(22:5(4Z,7Z,10Z,13Z,16Z)/22:5(4Z,7Z,10Z,13Z,16Z)); PG(22:5(4Z,7Z,10Z,13Z,16Z)/22:5(4Z,7Z,10Z,13Z,16Z)); PGP(22:5(4Z,7Z,10Z,13Z,16Z)/22:5(4Z,7Z,10Z,13Z,16Z)); Phosphate; Pyrophosphate; Water

Reactions and transport
1. NADH + Dihydroxyacetone phosphate + Hydrogen Ion => NAD + Glycerol 3-phosphate; enzyme: Glycerol-3-phosphate dehydrogenase [NAD(+)], cytoplasmic (Gpd1l)
2. Osbondoyl-CoA + Glycerol 3-phosphate => Coenzyme A + LPA(22:5(4Z,7Z,10Z,13Z,16Z)/0:0); enzyme: Glycerol-3-phosphate acyltransferase 2, mitochondrial (Gpat2)
3. Osbondoyl-CoA + LPA(22:5(4Z,7Z,10Z,13Z,16Z)/0:0) => Coenzyme A + PA(22:5(4Z,7Z,10Z,13Z,16Z)/22:5(4Z,7Z,10Z,13Z,16Z)); enzyme: 1-acylglycerol-3-phosphate O-acyltransferase 1
4. Transport: PA(22:5(4Z,7Z,10Z,13Z,16Z)/22:5(4Z,7Z,10Z,13Z,16Z)) [Mitochondrial Outer Membrane] => PA(22:5(4Z,7Z,10Z,13Z,16Z)/22:5(4Z,7Z,10Z,13Z,16Z)) [Mitochondrial Inner Membrane]
5. Cytidine triphosphate + PA(22:5(4Z,7Z,10Z,13Z,16Z)/22:5(4Z,7Z,10Z,13Z,16Z)) => CDP-DG(22:5(4Z,7Z,10Z,13Z,16Z)/22:5(4Z,7Z,10Z,13Z,16Z)) + Pyrophosphate; enzyme: Phosphatidate cytidylyltransferase (Cds2); EC 2.7.7.41
6. CDP-DG(22:5(4Z,7Z,10Z,13Z,16Z)/22:5(4Z,7Z,10Z,13Z,16Z)) + Glycerol 3-phosphate => Cytidine monophosphate + PGP(22:5(4Z,7Z,10Z,13Z,16Z)/22:5(4Z,7Z,10Z,13Z,16Z)); enzyme: CDP-diacylglycerol--glycerol-3-phosphate 3-phosphatidyltransferase (Pgs1); EC 2.7.8.5
7. Water + PGP(22:5(4Z,7Z,10Z,13Z,16Z)/22:5(4Z,7Z,10Z,13Z,16Z)) => Phosphate + PG(22:5(4Z,7Z,10Z,13Z,16Z)/22:5(4Z,7Z,10Z,13Z,16Z)); enzyme: Phosphatidylglycerophosphatase and protein-tyrosine phosphatase 1 (Ptpmt1)
8. CDP-DG(22:5(7Z,10Z,13Z,16Z,19Z)/18:1(9Z)) + PG(22:5(4Z,7Z,10Z,13Z,16Z)/22:5(4Z,7Z,10Z,13Z,16Z)) => CL(22:5(4Z,7Z,10Z,13Z,16Z)/22:5(4Z,7Z,10Z,13Z,16Z)/22:5(7Z,10Z,13Z,16Z,19Z)/18:1(9Z)) + Cytidine monophosphate; enzyme: Cardiolipin synthase (CMP-forming) (Crls1)

Linked pathways
Glycolysis via Dihydroxyacetone phosphate